One subsystem of Path2Models BMID000000141943, a genome-scale metabolic model of Nitrobacter winogradskyi (strain Nb-255 / ATCC 25391): 3 reactions and 3 genes.
The model assigns no subsystems; reactions are grouped by the KEGG pathway of their KEGG reaction, so a group may be only a fragment of its pathway. Arrows are two-way because the pipeline did not curate directions.

1. farnesyl-diphosphate:farnesyl-diphosphate farnesyltransferase, EC 2.5.1.-, 2.5.1.103, 2.5.1.21, 2.5.1.96
   2 Farnesyl diphosphate <=> diphosphate(3-) + presqualene diphosphate  (intracellular)
   Genes: MetaCyc_GJEG_1799_MONOMER or MetaCyc_GJEG_2314_MONOMER or MetaCyc_GJEG_2315_MONOMER
   KEGG R00702

2. presqualene-diphosphate diphosphate-lyase (reducing, squalene-forming), EC 1.3.1.-, 1.3.1.96, 2.5.1.21
   H(+) + presqualene diphosphate + NADPH <=> diphosphate(3-) + squalene + NADP(+)  (intracellular)
   Genes: MetaCyc_GJEG_1799_MONOMER or MetaCyc_GJEG_2314_MONOMER or MetaCyc_GJEG_2315_MONOMER
   KEGG R02872

3. squalene,NADPH:oxygen oxidoreductase (2,3-epoxidizing), EC 1.14.13.132, 1.14.99.7
   H(+) + squalene + dioxygen + NADPH <=> (S)-2,3-epoxysqualene + H2O + NADP(+)  (intracellular)
   KEGG R02874

Subsystem: Steroid biosynthesis